model_r7 (LabFisUFV/lista-GEM): Glutathione metabolism
Organism: an organism or community that the file does not name
20 reactions and 18 genes.
The model file names no subsystems; reactions are grouped by the subsystem or pathway that their identifiers have in BiGG, VMH, KEGG or MetaCyc, so a group may be only a fragment of its pathway.

1. isocitrate dehydrogenase (NADP+), peroxisomal, EC 1.1.1.42
   isocitrate + NADP(+) => 2-oxoglutarate + CO2 + NADPH  (peroxisome)
   Genes: ODQ71238.1
   Note: Included by getModelFromHomology

2. ornithine decarboxylase, EC 4.1.1.17
   H+ + ornithine => CO2 + putrescine  (cytoplasm)
   Genes: ODQ71217.1
   Note: Included by getModelFromHomology

3. spermidine synthase, EC 2.5.1.16
   putrescine + S-adenosylmethioninamine => 5'-S-methyl-5'-thioadenosine + H+ + spermidine  (cytoplasm)
   Genes: ODQ73895.1 or ODQ74455.1 or ODQ76371.1
   Note: Included by getModelFromHomology

4. spermine synthase, EC 2.5.1.22
   S-adenosylmethioninamine + spermidine => 5'-S-methyl-5'-thioadenosine + H+ + spermine  (cytoplasm)
   Genes: ODQ73895.1 or ODQ74455.1 or ODQ76371.1
   Note: Included by getModelFromHomology

5. ribonucleotide reductase, EC 1.17.4.1
   ADP + TRX1 => dADP + H2O + TRX1 disulphide  (cytoplasm)
   Genes: ODQ70734.1 or ODQ74377.1
   Note: Included by getModelFromHomology

6. ribonucleotide reductase, EC 1.17.4.1
   ADP + TRX1 => dADP + H2O + TRX1 disulphide  (nucleus)
   Genes: ODQ70734.1 or ODQ74377.1
   Note: Included by getModelFromHomology

7. ribonucleotide reductase, EC 1.17.4.1
   CDP + TRX1 => dCDP + H2O + TRX1 disulphide  (cytoplasm)
   Genes: ODQ70734.1 or ODQ74377.1
   Note: Included by getModelFromHomology

8. ribonucleotide reductase, EC 1.17.4.1
   CDP + TRX1 => dCDP + H2O + TRX1 disulphide  (nucleus)
   Genes: ODQ70734.1 or ODQ74377.1
   Note: Included by getModelFromHomology

9. ribonucleotide reductase, EC 1.17.4.1
   GDP + TRX1 => dGDP + H2O + TRX1 disulphide  (cytoplasm)
   Genes: ODQ70734.1 or ODQ74377.1
   Note: Included by getModelFromHomology

10. ribonucleotide reductase, EC 1.17.4.1
   GDP + TRX1 => dGDP + H2O + TRX1 disulphide  (nucleus)
   Genes: ODQ70734.1 or ODQ74377.1
   Note: Included by getModelFromHomology

11. isocitrate dehydrogenase, EC 1.1.1.42
   isocitrate + NADP(+) => 2-oxoglutarate + CO2 + NADPH  (mitochondrion)
   Genes: ODQ71238.1
   Note: Included by getModelFromHomology

12. 5-oxo-L-proline amidohydrolase (ATP-hydrolysing), EC 3.5.2.9
   5-oxoproline + ATP + 2 H2O => ADP + L-glutamate + phosphate  (cytoplasm)
   Genes: ODQ69288.1
   Note: Included by getModelFromHomology

13. gamma-glutamylcysteine synthetase, EC 6.3.2.2
   ATP + L-cysteine + L-glutamate => ADP + H+ + L-gamma-glutamyl-L-cysteine + phosphate  (cytoplasm)
   Genes: ODQ73915.1
   Note: Included by getModelFromHomology

14. glutathione synthetase, EC 6.3.2.3
   ATP + L-gamma-glutamyl-L-cysteine + L-glycine => ADP + glutathione + H+ + phosphate  (cytoplasm)
   Genes: ODQ75593.1
   Note: Included by getModelFromHomology

15. glutathione peridoxase, EC 1.11.1.15, 1.11.1.9
   2 glutathione + hydrogen peroxide <=> glutathione disulfide + 2 H2O  (cytoplasm)
   Genes: ODQ69802.1 or ODQ71147.1 or ODQ73124.1
   Note: Included by getModelFromHomology

16. glutathione oxidoreductase, EC 1.8.1.7
   glutathione disulfide + H+ + NADPH => 2 glutathione + NADP(+)  (cytoplasm)
   Genes: ODQ70051.1 and ODQ75485.1
   Note: Included by getModelFromHomology

17. glutathione gamma-glutamylaminopeptidase, EC 3.4.19.13
   glutathione + H2O <=> L-cysteinylglycine + L-glutamate  (cytoplasm)
   Genes: ODQ70687.1
   Note: Included by getModelFromHomology

18. glucose 6-phosphate dehydrogenase, EC 1.1.1.49
   D-glucose 6-phosphate + NADP(+) => 6-O-phosphono-D-glucono-1,5-lactone + H+ + NADPH  (cytoplasm)
   Genes: ODQ70167.1
   Note: Included by getModelFromHomology

19. isocitrate dehydrogenase (NADP), EC 1.1.1.42
   isocitrate + NADP(+) => 2-oxoglutarate + CO2 + NADPH  (cytoplasm)
   Genes: ODQ71238.1
   Note: Included by getModelFromHomology

20. phosphogluconate dehydrogenase, EC 1.1.1.44
   6-phospho-D-gluconate + NADP(+) => CO2 + D-ribulose 5-phosphate + NADPH  (cytoplasm)
   Genes: ODQ75057.1
   Note: Included by getModelFromHomology